Pathway: Metabolic pathways - Bordetella bronchiseptica S798 (part 1 of 8)
KEGG pathway bbx01100
Organism: Bordetella bronchiseptica S798 (Prokaryotes > Bacteria > Betaproteobacteria > Bordetella)
Projected from a reference pathway through KEGG orthologs, so not all of it need apply to this organism.
Class: Pathway map

## Fatty acid biosynthesis, elongation (module M00083, complete in this genome)
1) Acetyl-[acyl-carrier protein] + Malonyl-[acyl-carrier protein] <=> Acetoacetyl-[acp]. Acetyl-[acyl-carrier protein] + Malonyl-[acyl-carrier protein] <=> Acetoacetyl-[acp] + CO2 + Acyl-carrier protein (R04355, EC 2.3.1.179). Catalysed by 3-oxoacyl-[acyl-carrier-protein] synthase II: fabF (BBS798_3534).
2) Acetoacetyl-[acp] <=> (3R)-3-Hydroxybutanoyl-[acyl-carrier protein]. (3R)-3-Hydroxybutanoyl-[acyl-carrier protein] + NADP+ <=> Acetoacetyl-[acp] + NADPH + H+ (R04533, EC 1.1.1.100). Catalysed by 3-oxoacyl-[acyl-carrier protein] reductase: fabG (BBS798_0331), BBS798_0412, BBS798_0587, BBS798_1113, BBS798_1161, fabG (BBS798_1968), fabG (BBS798_2103), BBS798_2297, BBS798_3102, BBS798_3441, fabG (BBS798_3444), fabG (BBS798_3536), fabG (BBS798_3603), BBS798_3647, BBS798_3928, BBS798_3963, BBS798_4462, fabG (BBS798_4541), BBS798_4556, fabG (BBS798_4744).
3) (3R)-3-Hydroxybutanoyl-[acyl-carrier protein] <=> But-2-enoyl-[acyl-carrier protein]. (3R)-3-Hydroxybutanoyl-[acyl-carrier protein] <=> But-2-enoyl-[acyl-carrier protein] + H2O (R04428, EC 4.2.1.59). Catalysed by 3-hydroxyacyl-[acyl-carrier-protein] dehydratase: fabZ (BBS798_2446).
4) But-2-enoyl-[acyl-carrier protein] <=> Butyryl-[acp]. Butyryl-[acp] + NAD+ <=> But-2-enoyl-[acyl-carrier protein] + NADH + H+ (R04429, EC 1.3.1.9). Catalysed by enoyl-[acyl-carrier protein] reductase I: fabI (BBS798_1345), fabI (BBS798_4060). Alternatively: Butyryl-[acp] + NADP+ <=> But-2-enoyl-[acyl-carrier protein] + NADPH + H+ (R04430, EC 1.3.1.10). Catalysed by enoyl-[acyl-carrier protein] reductase I: fabI.
5) Butyryl-[acp] + Malonyl-[acyl-carrier protein] <=> 3-Oxohexanoyl-[acp]. Butyryl-[acp] + Malonyl-[acyl-carrier protein] <=> 3-Oxohexanoyl-[acp] + CO2 + Acyl-carrier protein (R04952, EC 2.3.1.179). Catalysed by 3-oxoacyl-[acyl-carrier-protein] synthase II: fabF.
6) 3-Oxohexanoyl-[acp] <=> (3R)-3-Hydroxyhexanoyl-[acyl-carrier protein]. (3R)-3-Hydroxyhexanoyl-[acyl-carrier protein] + NADP+ <=> 3-Oxohexanoyl-[acp] + NADPH + H+ (R04953, EC 1.1.1.100). Catalysed by 3-oxoacyl-[acyl-carrier protein] reductase: fabG, BBS798_0412, BBS798_0587, BBS798_1113, BBS798_1161, BBS798_2297, BBS798_3102, BBS798_3441, BBS798_3647, BBS798_3928, BBS798_3963, BBS798_4462, BBS798_4556.
7) (3R)-3-Hydroxyhexanoyl-[acyl-carrier protein] <=> trans-Hex-2-enoyl-[acp]. (3R)-3-Hydroxyhexanoyl-[acyl-carrier protein] <=> trans-Hex-2-enoyl-[acp] + H2O (R04954, EC 4.2.1.59). Catalysed by 3-hydroxyacyl-[acyl-carrier-protein] dehydratase: fabZ.
8) trans-Hex-2-enoyl-[acp] <=> Hexanoyl-[acp]. Hexanoyl-[acp] + NAD+ <=> trans-Hex-2-enoyl-[acp] + NADH + H+ (R04955, EC 1.3.1.9). Catalysed by enoyl-[acyl-carrier protein] reductase I: fabI. Alternatively: Hexanoyl-[acp] + NADP+ <=> trans-Hex-2-enoyl-[acp] + NADPH + H+ (R04956, EC 1.3.1.10). Catalysed by enoyl-[acyl-carrier protein] reductase I: fabI.
9) Hexanoyl-[acp] + Malonyl-[acyl-carrier protein] <=> 3-Oxooctanoyl-[acp]. Hexanoyl-[acp] + Malonyl-[acyl-carrier protein] <=> 3-Oxooctanoyl-[acp] + CO2 + Acyl-carrier protein (R04957, EC 2.3.1.179). Catalysed by 3-oxoacyl-[acyl-carrier-protein] synthase II: fabF.
10) 3-Oxooctanoyl-[acp] <=> (3R)-3-Hydroxyoctanoyl-[acyl-carrier protein]. (3R)-3-Hydroxyoctanoyl-[acyl-carrier protein] + NADP+ <=> 3-Oxooctanoyl-[acp] + NADPH + H+ (R04536, EC 1.1.1.100). Catalysed by 3-oxoacyl-[acyl-carrier protein] reductase: fabG, BBS798_0412, BBS798_0587, BBS798_1113, BBS798_1161, BBS798_2297, BBS798_3102, BBS798_3441, BBS798_3647, BBS798_3928, BBS798_3963, BBS798_4462, BBS798_4556.
11) (3R)-3-Hydroxyoctanoyl-[acyl-carrier protein] <=> trans-Oct-2-enoyl-[acp]. (3R)-3-Hydroxyoctanoyl-[acyl-carrier protein] <=> trans-Oct-2-enoyl-[acp] + H2O (R04537, EC 4.2.1.59). Catalysed by 3-hydroxyacyl-[acyl-carrier-protein] dehydratase: fabZ.
12) trans-Oct-2-enoyl-[acp] <=> Octanoyl-[acp]. Octanoyl-[acp] + NAD+ <=> trans-Oct-2-enoyl-[acp] + NADH + H+ (R04958, EC 1.3.1.9). Catalysed by enoyl-[acyl-carrier protein] reductase I: fabI. Alternatively: Octanoyl-[acp] + NADP+ <=> trans-Oct-2-enoyl-[acp] + NADPH + H+ (R04959, EC 1.3.1.10). Catalysed by enoyl-[acyl-carrier protein] reductase I: fabI.
13) Octanoyl-[acp] + Malonyl-[acyl-carrier protein] <=> 3-Oxodecanoyl-[acp]. Octanoyl-[acp] + Malonyl-[acyl-carrier protein] <=> 3-Oxodecanoyl-[acp] + CO2 + Acyl-carrier protein (R04960, EC 2.3.1.179). Catalysed by 3-oxoacyl-[acyl-carrier-protein] synthase II: fabF.
14) 3-Oxodecanoyl-[acp] <=> (3R)-3-Hydroxydecanoyl-[acyl-carrier protein]. (3R)-3-Hydroxydecanoyl-[acyl-carrier protein] + NADP+ <=> 3-Oxodecanoyl-[acp] + NADPH (R04534, EC 1.1.1.100). Catalysed by 3-oxoacyl-[acyl-carrier protein] reductase: fabG, BBS798_0412, BBS798_0587, BBS798_1113, BBS798_1161, BBS798_2297, BBS798_3102, BBS798_3441, BBS798_3647, BBS798_3928, BBS798_3963, BBS798_4462, BBS798_4556.
15) (3R)-3-Hydroxydecanoyl-[acyl-carrier protein] <=> trans-Dec-2-enoyl-[acp]. (3R)-3-Hydroxydecanoyl-[acyl-carrier protein] <=> trans-Dec-2-enoyl-[acp] + H2O (R04535, EC 4.2.1.59). Catalysed by 3-hydroxyacyl-[acyl-carrier-protein] dehydratase: fabZ.
16) trans-Dec-2-enoyl-[acp] <=> Decanoyl-[acp]. Decanoyl-[acp] + NAD+ <=> trans-Dec-2-enoyl-[acp] + NADH + H+ (R04961, EC 1.3.1.9). Catalysed by enoyl-[acyl-carrier protein] reductase I: fabI. Alternatively: Decanoyl-[acp] + NADP+ <=> trans-Dec-2-enoyl-[acp] + NADPH + H+ (R04962, EC 1.3.1.10). Catalysed by enoyl-[acyl-carrier protein] reductase I: fabI.
17) Decanoyl-[acp] + Malonyl-[acyl-carrier protein] <=> 3-Oxododecanoyl-[acp]. Decanoyl-[acp] + Malonyl-[acyl-carrier protein] <=> 3-Oxododecanoyl-[acp] + CO2 + Acyl-carrier protein (R04963, EC 2.3.1.179). Catalysed by 3-oxoacyl-[acyl-carrier-protein] synthase II: fabF.
18) 3-Oxododecanoyl-[acp] <=> (3R)-3-Hydroxydodecanoyl-[acyl-carrier protein]. (3R)-3-Hydroxydodecanoyl-[acyl-carrier protein] + NADP+ <=> 3-Oxododecanoyl-[acp] + NADPH + H+ (R04964, EC 1.1.1.100). Catalysed by 3-oxoacyl-[acyl-carrier protein] reductase: fabG, BBS798_0412, BBS798_0587, BBS798_1113, BBS798_1161, BBS798_2297, BBS798_3102, BBS798_3441, BBS798_3647, BBS798_3928, BBS798_3963, BBS798_4462, BBS798_4556.
19) (3R)-3-Hydroxydodecanoyl-[acyl-carrier protein] <=> trans-Dodec-2-enoyl-[acp]. (3R)-3-Hydroxydodecanoyl-[acyl-carrier protein] <=> trans-Dodec-2-enoyl-[acp] + H2O (R04965, EC 4.2.1.59). Catalysed by 3-hydroxyacyl-[acyl-carrier-protein] dehydratase: fabZ.
20) trans-Dodec-2-enoyl-[acp] <=> Dodecanoyl-[acyl-carrier protein]. Dodecanoyl-[acyl-carrier protein] + NAD+ <=> trans-Dodec-2-enoyl-[acp] + NADH + H+ (R04724, EC 1.3.1.9). Catalysed by enoyl-[acyl-carrier protein] reductase I: fabI. Alternatively: Dodecanoyl-[acyl-carrier protein] + NADP+ <=> trans-Dodec-2-enoyl-[acp] + NADPH + H+ (R04725, EC 1.3.1.10). Catalysed by enoyl-[acyl-carrier protein] reductase I: fabI.
21) Dodecanoyl-[acyl-carrier protein] + Malonyl-[acyl-carrier protein] <=> 3-Oxotetradecanoyl-[acp]. Dodecanoyl-[acyl-carrier protein] + Malonyl-[acyl-carrier protein] <=> 3-Oxotetradecanoyl-[acp] + CO2 + Acyl-carrier protein (R04726, EC 2.3.1.179). Catalysed by 3-oxoacyl-[acyl-carrier-protein] synthase II: fabF.
22) 3-Oxotetradecanoyl-[acp] <=> (3R)-3-Hydroxytetradecanoyl-[acyl-carrier protein]. (3R)-3-Hydroxytetradecanoyl-[acyl-carrier protein] + NADP+ <=> 3-Oxotetradecanoyl-[acp] + NADPH + H+ (R04566, EC 1.1.1.100). Catalysed by 3-oxoacyl-[acyl-carrier protein] reductase: fabG, BBS798_0412, BBS798_0587, BBS798_1113, BBS798_1161, BBS798_2297, BBS798_3102, BBS798_3441, BBS798_3647, BBS798_3928, BBS798_3963, BBS798_4462, BBS798_4556.
23) (3R)-3-Hydroxytetradecanoyl-[acyl-carrier protein] <=> trans-Tetradec-2-enoyl-[acp]. (3R)-3-Hydroxytetradecanoyl-[acyl-carrier protein] <=> trans-Tetradec-2-enoyl-[acp] + H2O (R04568, EC 4.2.1.59). Catalysed by 3-hydroxyacyl-[acyl-carrier-protein] dehydratase: fabZ.
24) trans-Tetradec-2-enoyl-[acp] <=> Tetradecanoyl-[acp]. Tetradecanoyl-[acp] + NAD+ <=> trans-Tetradec-2-enoyl-[acp] + NADH + H+ (R04966, EC 1.3.1.9). Catalysed by enoyl-[acyl-carrier protein] reductase I: fabI. Alternatively: Tetradecanoyl-[acp] + NADP+ <=> trans-Tetradec-2-enoyl-[acp] + NADPH + H+ (R04967, EC 1.3.1.10). Catalysed by enoyl-[acyl-carrier protein] reductase I: fabI.
25) Tetradecanoyl-[acp] + Malonyl-[acyl-carrier protein] <=> 3-Oxohexadecanoyl-[acp]. Tetradecanoyl-[acp] + Malonyl-[acyl-carrier protein] <=> 3-Oxohexadecanoyl-[acp] + CO2 + Acyl-carrier protein (R04968, EC 2.3.1.179). Catalysed by 3-oxoacyl-[acyl-carrier-protein] synthase II: fabF.
26) 3-Oxohexadecanoyl-[acp] <=> (3R)-3-Hydroxypalmitoyl-[acyl-carrier protein]. (3R)-3-Hydroxypalmitoyl-[acyl-carrier protein] + NADP+ <=> 3-Oxohexadecanoyl-[acp] + NADPH + H+ (R04543, EC 1.1.1.100). Catalysed by 3-oxoacyl-[acyl-carrier protein] reductase: fabG, BBS798_0412, BBS798_0587, BBS798_1113, BBS798_1161, BBS798_2297, BBS798_3102, BBS798_3441, BBS798_3647, BBS798_3928, BBS798_3963, BBS798_4462, BBS798_4556.
27) (3R)-3-Hydroxypalmitoyl-[acyl-carrier protein] <=> trans-Hexadec-2-enoyl-[acp]. (3R)-3-Hydroxypalmitoyl-[acyl-carrier protein] <=> trans-Hexadec-2-enoyl-[acp] + H2O (R04544, EC 4.2.1.59). Catalysed by 3-hydroxyacyl-[acyl-carrier-protein] dehydratase: fabZ.
28) trans-Hexadec-2-enoyl-[acp] <=> Hexadecanoyl-[acp]. Hexadecanoyl-[acp] + NAD+ <=> trans-Hexadec-2-enoyl-[acp] + NADH + H+ (R04969, EC 1.3.1.9). Catalysed by enoyl-[acyl-carrier protein] reductase I: fabI. Alternatively: Hexadecanoyl-[acp] + NADP+ <=> trans-Hexadec-2-enoyl-[acp] + NADPH + H+ (R04970, EC 1.3.1.10). Catalysed by enoyl-[acyl-carrier protein] reductase I: fabI.

## beta-Oxidation (module M00087, complete in this genome)
1) Palmitoyl-CoA <=> trans-Hexadec-2-enoyl-CoA. Palmitoyl-CoA + FAD <=> trans-Hexadec-2-enoyl-CoA + FADH2 (R01279, EC 1.3.8.7). Catalysed by acyl-CoA dehydrogenase: BBS798_0555, BBS798_0565, BBS798_0593, BBS798_1066, BBS798_1233, BBS798_2105, BBS798_2963, BBS798_4191, BBS798_4478.
2) trans-Hexadec-2-enoyl-CoA <=> (S)-3-Hydroxyhexadecanoyl-CoA. (S)-3-Hydroxyhexadecanoyl-CoA <=> trans-Hexadec-2-enoyl-CoA + H2O (R04738, EC 4.2.1.17). Catalysed by enoyl-CoA hydratase: BBS798_4390; 3-hydroxyacyl-CoA dehydrogenase / enoyl-CoA hydratase / 3-hydroxybutyryl-CoA epimerase: BBS798_1695.
3) (S)-3-Hydroxyhexadecanoyl-CoA <=> 3-Oxopalmitoyl-CoA. (S)-3-Hydroxyhexadecanoyl-CoA + NAD+ <=> 3-Oxopalmitoyl-CoA + NADH + H+ (R04737, EC 1.1.1.35). Catalysed by 3-hydroxyacyl-CoA dehydrogenase / enoyl-CoA hydratase / 3-hydroxybutyryl-CoA epimerase: BBS798_1695; 3-hydroxyacyl-CoA dehydrogenase: BBS798_1693, BBS798_4581.
4) 3-Oxopalmitoyl-CoA <=> Tetradecanoyl-CoA + Acetyl-CoA. Tetradecanoyl-CoA + Acetyl-CoA <=> CoA + 3-Oxopalmitoyl-CoA (R03991, EC 2.3.1.16). Catalysed by acetyl-CoA acyltransferase: BBS798_1054, BBS798_1692, BBS798_4543.
5) Tetradecanoyl-CoA <=> trans-Tetradec-2-enoyl-CoA. Tetradecanoyl-CoA + FAD <=> trans-Tetradec-2-enoyl-CoA + FADH2 (R03990, EC 1.3.8.7). Catalysed by acyl-CoA dehydrogenase: BBS798_0555, BBS798_0565, BBS798_0593, BBS798_1066, BBS798_1233, BBS798_2105, BBS798_2963, BBS798_4191, BBS798_4478.
6) trans-Tetradec-2-enoyl-CoA <=> (S)-3-Hydroxytetradecanoyl-CoA. (S)-3-Hydroxytetradecanoyl-CoA <=> trans-Tetradec-2-enoyl-CoA + H2O (R04740, EC 4.2.1.17). Catalysed by enoyl-CoA hydratase: BBS798_4390; 3-hydroxyacyl-CoA dehydrogenase / enoyl-CoA hydratase / 3-hydroxybutyryl-CoA epimerase: BBS798_1695.
7) (S)-3-Hydroxytetradecanoyl-CoA <=> 3-Oxotetradecanoyl-CoA. (S)-3-Hydroxytetradecanoyl-CoA + NAD+ <=> 3-Oxotetradecanoyl-CoA + NADH (R04739, EC 1.1.1.35). Catalysed by 3-hydroxyacyl-CoA dehydrogenase / enoyl-CoA hydratase / 3-hydroxybutyryl-CoA epimerase: BBS798_1695; 3-hydroxyacyl-CoA dehydrogenase: BBS798_1693, BBS798_4581.
8) 3-Oxotetradecanoyl-CoA <=> Lauroyl-CoA + Acetyl-CoA. Lauroyl-CoA + Acetyl-CoA <=> CoA + 3-Oxotetradecanoyl-CoA (R03858, EC 2.3.1.16). Catalysed by acetyl-CoA acyltransferase: BBS798_1054, BBS798_1692, BBS798_4543.
9) Lauroyl-CoA <=> 2-trans-Dodecenoyl-CoA. Lauroyl-CoA + FAD <=> 2-trans-Dodecenoyl-CoA + FADH2 (R03857, EC 1.3.8.7). Catalysed by acyl-CoA dehydrogenase: BBS798_0555, BBS798_0565, BBS798_0593, BBS798_1066, BBS798_1233, BBS798_2105, BBS798_2963, BBS798_4191, BBS798_4478.
10) 2-trans-Dodecenoyl-CoA <=> (S)-3-Hydroxydodecanoyl-CoA. (S)-3-Hydroxydodecanoyl-CoA <=> 2-trans-Dodecenoyl-CoA + H2O (R04170, EC 4.2.1.17). Catalysed by enoyl-CoA hydratase: BBS798_4390; 3-hydroxyacyl-CoA dehydrogenase / enoyl-CoA hydratase / 3-hydroxybutyryl-CoA epimerase: BBS798_1695.
11) (S)-3-Hydroxydodecanoyl-CoA <=> 3-Oxododecanoyl-CoA. (S)-3-Hydroxydodecanoyl-CoA + NAD+ <=> 3-Oxododecanoyl-CoA + NADH + H+ (R04741, EC 1.1.1.35). Catalysed by 3-hydroxyacyl-CoA dehydrogenase / enoyl-CoA hydratase / 3-hydroxybutyryl-CoA epimerase: BBS798_1695; 3-hydroxyacyl-CoA dehydrogenase: BBS798_1693, BBS798_4581.
12) 3-Oxododecanoyl-CoA <=> Decanoyl-CoA + Acetyl-CoA. Decanoyl-CoA + Acetyl-CoA <=> CoA + 3-Oxododecanoyl-CoA (R04742, EC 2.3.1.16). Catalysed by acetyl-CoA acyltransferase: BBS798_1054, BBS798_1692, BBS798_4543.
13) Decanoyl-CoA <=> trans-Dec-2-enoyl-CoA. Decanoyl-CoA + FAD <=> trans-Dec-2-enoyl-CoA + FADH2 (R04754, EC 1.3.8.7). Catalysed by acyl-CoA dehydrogenase: BBS798_0555, BBS798_0565, BBS798_0593, BBS798_1066, BBS798_1233, BBS798_2105, BBS798_2963, BBS798_4191, BBS798_4478.
14) trans-Dec-2-enoyl-CoA <=> (S)-Hydroxydecanoyl-CoA. (S)-Hydroxydecanoyl-CoA <=> trans-Dec-2-enoyl-CoA + H2O (R04744, EC 4.2.1.17). Catalysed by enoyl-CoA hydratase: BBS798_4390; 3-hydroxyacyl-CoA dehydrogenase / enoyl-CoA hydratase / 3-hydroxybutyryl-CoA epimerase: BBS798_1695.
15) (S)-Hydroxydecanoyl-CoA <=> 3-Oxodecanoyl-CoA. (S)-Hydroxydecanoyl-CoA + NAD+ <=> 3-Oxodecanoyl-CoA + NADH + H+ (R04743, EC 1.1.1.35). Catalysed by 3-hydroxyacyl-CoA dehydrogenase: BBS798_1693, BBS798_4581.
16) 3-Oxodecanoyl-CoA <=> Octanoyl-CoA + Acetyl-CoA. Octanoyl-CoA + Acetyl-CoA <=> CoA + 3-Oxodecanoyl-CoA (R03778, EC 2.3.1.16). Catalysed by acetyl-CoA acyltransferase: BBS798_1054, BBS798_1692, BBS798_4543.
17) Octanoyl-CoA <=> trans-Oct-2-enoyl-CoA. Octanoyl-CoA + FAD <=> trans-Oct-2-enoyl-CoA + FADH2 (R03777, EC 1.3.8.7). Catalysed by acyl-CoA dehydrogenase: BBS798_0555, BBS798_0565, BBS798_0593, BBS798_1066, BBS798_1233, BBS798_2105, BBS798_2963, BBS798_4191, BBS798_4478.
18) trans-Oct-2-enoyl-CoA <=> (S)-3-Hydroxyoctanoyl-CoA. (S)-3-Hydroxyoctanoyl-CoA <=> trans-Oct-2-enoyl-CoA + H2O (R04746, EC 4.2.1.17). Catalysed by enoyl-CoA hydratase: BBS798_4390; 3-hydroxyacyl-CoA dehydrogenase / enoyl-CoA hydratase / 3-hydroxybutyryl-CoA epimerase: BBS798_1695.
19) (S)-3-Hydroxyoctanoyl-CoA <=> 3-Oxooctanoyl-CoA. (S)-3-Hydroxyoctanoyl-CoA + NAD+ <=> 3-Oxooctanoyl-CoA + NADH + H+ (R04745, EC 1.1.1.35). Catalysed by 3-hydroxyacyl-CoA dehydrogenase / enoyl-CoA hydratase / 3-hydroxybutyryl-CoA epimerase: BBS798_1695; 3-hydroxyacyl-CoA dehydrogenase: BBS798_1693, BBS798_4581.
20) 3-Oxooctanoyl-CoA <=> Hexanoyl-CoA + Acetyl-CoA. Hexanoyl-CoA + Acetyl-CoA <=> CoA + 3-Oxooctanoyl-CoA (R04747, EC 2.3.1.16). Catalysed by acetyl-CoA acyltransferase: BBS798_1054, BBS798_1692, BBS798_4543.
21) Hexanoyl-CoA <=> trans-Hex-2-enoyl-CoA. Hexanoyl-CoA + FAD <=> trans-Hex-2-enoyl-CoA + FADH2 (R04751, EC 1.3.8.7). Catalysed by acyl-CoA dehydrogenase: BBS798_0555, BBS798_0565, BBS798_0593, BBS798_1066, BBS798_1233, BBS798_2105, BBS798_2963, BBS798_4191, BBS798_4478.
22) trans-Hex-2-enoyl-CoA <=> (S)-Hydroxyhexanoyl-CoA. (S)-Hydroxyhexanoyl-CoA <=> trans-Hex-2-enoyl-CoA + H2O (R04749, EC 4.2.1.17). Catalysed by enoyl-CoA hydratase: BBS798_4390; 3-hydroxyacyl-CoA dehydrogenase / enoyl-CoA hydratase / 3-hydroxybutyryl-CoA epimerase: BBS798_1695.
23) (S)-Hydroxyhexanoyl-CoA <=> 3-Oxohexanoyl-CoA. (S)-Hydroxyhexanoyl-CoA + NAD+ <=> 3-Oxohexanoyl-CoA + NADH + H+ (R04748, EC 1.1.1.35). Catalysed by 3-hydroxyacyl-CoA dehydrogenase / enoyl-CoA hydratase / 3-hydroxybutyryl-CoA epimerase: BBS798_1695; 3-hydroxyacyl-CoA dehydrogenase: BBS798_1693, BBS798_4581.
24) 3-Oxohexanoyl-CoA <=> Butanoyl-CoA + Acetyl-CoA. Acetyl-CoA + Butanoyl-CoA <=> CoA + 3-Oxohexanoyl-CoA (R01177, EC 2.3.1.16, 2.3.1.9). Catalysed by acetyl-CoA C-acetyltransferase: BBS798_0538, BBS798_0552, BBS798_0588, BBS798_0643, BBS798_1696, BBS798_2604, BBS798_2972, BBS798_3196, BBS798_3378, BBS798_4028, BBS798_4580, BBS798_4725; acetyl-CoA acyltransferase: BBS798_1054, BBS798_1692, BBS798_4543.
25) Butanoyl-CoA <=> Crotonoyl-CoA. Butanoyl-CoA + FAD <=> FADH2 + Crotonoyl-CoA (R01175, EC 1.3.8.7). Catalysed by acyl-CoA dehydrogenase: BBS798_0555, BBS798_0565, BBS798_0593, BBS798_1066, BBS798_1233, BBS798_2105, BBS798_2963, BBS798_4191, BBS798_4478.
26) Crotonoyl-CoA <=> (S)-3-Hydroxybutanoyl-CoA. (S)-3-Hydroxybutanoyl-CoA <=> Crotonoyl-CoA + H2O (R03026, EC 4.2.1.150, 4.2.1.17). Catalysed by enoyl-CoA hydratase: BBS798_4390; short-chain-enoyl-CoA hydratase: BBS798_0642, BBS798_0999, BBS798_1008, BBS798_1057, BBS798_1180, BBS798_1460, BBS798_1971, BBS798_4083, BBS798_4480, BBS798_4532, BBS798_4574; 3-hydroxyacyl-CoA dehydrogenase / enoyl-CoA hydratase / 3-hydroxybutyryl-CoA epimerase: BBS798_1695.
27) (S)-3-Hydroxybutanoyl-CoA <=> Acetoacetyl-CoA. (S)-3-Hydroxybutanoyl-CoA + NAD+ <=> Acetoacetyl-CoA + NADH + H+ (R01975, EC 1.1.1.35). Catalysed by 3-hydroxyacyl-CoA dehydrogenase / enoyl-CoA hydratase / 3-hydroxybutyryl-CoA epimerase: BBS798_1695; 3-hydroxyacyl-CoA dehydrogenase: BBS798_1693, BBS798_4581.
28) Acetoacetyl-CoA <=> Acetyl-CoA. 2 Acetyl-CoA <=> CoA + Acetoacetyl-CoA (R00238, EC 2.3.1.16, 2.3.1.9). Catalysed by acetyl-CoA C-acetyltransferase: BBS798_0538, BBS798_0552, BBS798_0588, BBS798_0643, BBS798_1696, BBS798_2604, BBS798_2972, BBS798_3196, BBS798_3378, BBS798_4028, BBS798_4580, BBS798_4725; acetyl-CoA acyltransferase: BBS798_1054, BBS798_1692, BBS798_4543.

## Citrate cycle (TCA cycle, Krebs cycle) (module M00009, complete in this genome)
1) Acetyl-CoA + Oxaloacetate <=> Citrate. Citrate + CoA <=> Acetyl-CoA + H2O + Oxaloacetate (R00351, EC 2.3.3.1, 2.3.3.5). Catalysed by citrate synthase: BBS798_2652, gltA (BBS798_3456); 2-methylcitrate synthase: prpC (BBS798_3465).
2) Citrate <=> Isocitrate. Citrate <=> cis-Aconitate + H2O (R01325, EC 4.2.1.3). Catalysed by aconitate hydratase: acnA (BBS798_1304), acnA (BBS798_1745); aconitate hydratase 2 / 2-methylisocitrate dehydratase: acnB (BBS798_1751). Then: Isocitrate <=> cis-Aconitate + H2O (R01900, EC 4.2.1.3). Catalysed by aconitate hydratase: acnA; aconitate hydratase 2 / 2-methylisocitrate dehydratase: acnB. Alternatively: Citrate <=> Isocitrate (R01324, EC 4.2.1.3). Catalysed by aconitate hydratase: acnA; aconitate hydratase 2 / 2-methylisocitrate dehydratase: acnB.
3) Isocitrate <=> 2-Oxoglutarate. Isocitrate + NADP+ <=> Oxalosuccinate + NADPH + H+ (R01899, EC 1.1.1.42). Catalysed by isocitrate dehydrogenase: icd (BBS798_3704). Then: Oxalosuccinate <=> 2-Oxoglutarate + CO2 (R00268, EC 1.1.1.42). Catalysed by isocitrate dehydrogenase: icd. Alternatively: Isocitrate + NADP+ <=> 2-Oxoglutarate + CO2 + NADPH + H+ (R00267, EC 1.1.1.42). Catalysed by isocitrate dehydrogenase: icd.
4) 2-Oxoglutarate + Enzyme N6-(lipoyl)lysine => [Dihydrolipoyllysine-residue succinyltransferase] S-succinyldihydrolipoyllysine. 2-Oxoglutarate + Thiamin diphosphate <=> 3-Carboxy-1-hydroxypropyl-ThPP + CO2 (R00621, EC 1.2.4.2). Catalysed by 2-oxoglutarate dehydrogenase E1 component: sucA (BBS798_3448). Then: 3-Carboxy-1-hydroxypropyl-ThPP + Enzyme N6-(lipoyl)lysine <=> [Dihydrolipoyllysine-residue succinyltransferase] S-succinyldihydrolipoyllysine + Thiamin diphosphate (R03316, EC 1.2.4.2). Catalysed by 2-oxoglutarate dehydrogenase E1 component: sucA. Alternatively: 2-Oxoglutarate + Enzyme N6-(lipoyl)lysine <=> [Dihydrolipoyllysine-residue succinyltransferase] S-succinyldihydrolipoyllysine + CO2 (R01700, EC 1.2.4.2). Catalysed by 2-oxoglutarate dehydrogenase E1 component: sucA.
5) [Dihydrolipoyllysine-residue succinyltransferase] S-succinyldihydrolipoyllysine => Succinyl-CoA + Enzyme N6-(dihydrolipoyl)lysine. Succinyl-CoA + Enzyme N6-(dihydrolipoyl)lysine <=> CoA + [Dihydrolipoyllysine-residue succinyltransferase] S-succinyldihydrolipoyllysine (R02570, EC 2.3.1.61). Catalysed by 2-oxoglutarate dehydrogenase E2 component (dihydrolipoamide succinyltransferase): odhB (BBS798_3447).
6) Enzyme N6-(dihydrolipoyl)lysine <=> Enzyme N6-(lipoyl)lysine. Enzyme N6-(dihydrolipoyl)lysine + NAD+ <=> Enzyme N6-(lipoyl)lysine + NADH + H+ (R07618, EC 1.8.1.4). Catalysed by dihydrolipoyl dehydrogenase: lpdA (BBS798_2369), BBS798_2840, odhL (BBS798_3446), lpdA (BBS798_4471).
7) Succinyl-CoA <=> Succinate. ATP + Succinate + CoA <=> ADP + Orthophosphate + Succinyl-CoA (R00405, EC 6.2.1.5). Catalysed by succinyl-CoA synthetase alpha subunit: sucD (BBS798_1981); succinyl-CoA synthetase beta subunit: sucC (BBS798_1980). Alternatively: Succinyl-CoA + Acetate <=> Acetyl-CoA + Succinate (R10343, EC 2.8.3.18). Catalysed by succinyl-CoA:acetate CoA-transferase: BBS798_1762.
8) Succinate <=> Fumarate. Quinone + Succinate <=> Hydroquinone + Fumarate (R02164, EC 1.3.5.1). Catalysed by succinate dehydrogenase flavoprotein subunit: sdhA (BBS798_3459); succinate dehydrogenase iron-sulfur subunit: sdhB (BBS798_3458); succinate dehydrogenase cytochrome b subunit: sdhC (BBS798_3461); succinate dehydrogenase membrane anchor subunit: sdhD (BBS798_3460).
9) Fumarate <=> (S)-Malate. (S)-Malate <=> Fumarate + H2O (R01082, EC 4.2.1.2). Catalysed by fumarate hydratase, class I: BBS798_3874; fumarate hydratase subunit alpha: BBS798_0351; fumarate hydratase subunit beta: BBS798_0350; fumarate hydratase, class II: fumC (BBS798_3847).
10) (S)-Malate <=> Oxaloacetate. (S)-Malate + NAD+ <=> Oxaloacetate + NADH + H+ (R00342, EC 1.1.1.37). Catalysed by malate dehydrogenase: mdH (BBS798_3463).

## De novo purine biosynthesis, PRPP + glutamine => IMP (module M00048, complete in this genome)
1) 5-Phospho-alpha-D-ribose 1-diphosphate + L-Glutamine <=> 5-Phosphoribosylamine. 5-Phosphoribosylamine + Diphosphate + L-Glutamate <=> L-Glutamine + 5-Phospho-alpha-D-ribose 1-diphosphate + H2O (R01072, EC 2.4.2.14). Catalysed by amidophosphoribosyltransferase: purF (BBS798_2430).
2) 5-Phosphoribosylamine <=> 5'-Phosphoribosylglycinamide. ATP + 5-Phosphoribosylamine + Glycine <=> ADP + Orthophosphate + 5'-Phosphoribosylglycinamide (R04144, EC 6.3.4.13). Catalysed by phosphoribosylamine---glycine ligase: purD (BBS798_1771).
3) 5'-Phosphoribosylglycinamide <=> 5'-Phosphoribosyl-N-formylglycinamide. 10-Formyltetrahydrofolate + 5'-Phosphoribosylglycinamide <=> Tetrahydrofolate + 5'-Phosphoribosyl-N-formylglycinamide (R04325, EC 2.1.2.2). Catalysed by phosphoribosylglycinamide formyltransferase 1: purN (BBS798_2073). Alternatively: Formate + ATP + 5'-Phosphoribosylglycinamide <=> ADP + Orthophosphate + 5'-Phosphoribosyl-N-formylglycinamide (R06974, EC 6.3.1.21). Catalysed by phosphoribosylglycinamide formyltransferase 2: purT (BBS798_4277).
4) 5'-Phosphoribosyl-N-formylglycinamide <=> 2-(Formamido)-N1-(5'-phosphoribosyl)acetamidine. ATP + 5'-Phosphoribosyl-N-formylglycinamide + L-Glutamine + H2O <=> ADP + Orthophosphate + 2-(Formamido)-N1-(5'-phosphoribosyl)acetamidine + L-Glutamate (R04463, EC 6.3.5.3). Catalysed by phosphoribosylformylglycinamidine synthase: purL (BBS798_2150).
5) 2-(Formamido)-N1-(5'-phosphoribosyl)acetamidine <=> Aminoimidazole ribotide. ATP + 2-(Formamido)-N1-(5'-phosphoribosyl)acetamidine <=> ADP + Orthophosphate + Aminoimidazole ribotide (R04208, EC 6.3.3.1). Catalysed by phosphoribosylformylglycinamidine cyclo-ligase: purM (BBS798_3853).
6) Aminoimidazole ribotide <=> 5-Carboxyamino-1-(5-phospho-D-ribosyl)imidazole. ATP + Aminoimidazole ribotide + HCO3- <=> ADP + Orthophosphate + 5-Carboxyamino-1-(5-phospho-D-ribosyl)imidazole (R07404, EC 6.3.4.18). Catalysed by 5-(carboxyamino)imidazole ribonucleotide synthase: purK (BBS798_1378).
7) 5-Carboxyamino-1-(5-phospho-D-ribosyl)imidazole <=> 1-(5-Phospho-D-ribosyl)-5-amino-4-imidazolecarboxylate (R07405, EC 5.4.99.18). Catalysed by 5-(carboxyamino)imidazole ribonucleotide mutase: purE (BBS798_1377).
8) 1-(5-Phospho-D-ribosyl)-5-amino-4-imidazolecarboxylate <=> 1-(5'-Phosphoribosyl)-5-amino-4-(N-succinocarboxamide)-imidazole. ATP + 1-(5-Phospho-D-ribosyl)-5-amino-4-imidazolecarboxylate + L-Aspartate <=> ADP + Orthophosphate + 1-(5'-Phosphoribosyl)-5-amino-4-(N-succinocarboxamide)-imidazole (R04591, EC 6.3.2.6). Catalysed by phosphoribosylaminoimidazole-succinocarboxamide synthase: hemH (BBS798_1372).
9) 1-(5'-Phosphoribosyl)-5-amino-4-(N-succinocarboxamide)-imidazole <=> 1-(5'-Phosphoribosyl)-5-amino-4-imidazolecarboxamide. 1-(5'-Phosphoribosyl)-5-amino-4-(N-succinocarboxamide)-imidazole <=> Fumarate + 1-(5'-Phosphoribosyl)-5-amino-4-imidazolecarboxamide (R04559, EC 4.3.2.2). Catalysed by adenylosuccinate lyase: purB (BBS798_1854).
10) 1-(5'-Phosphoribosyl)-5-amino-4-imidazolecarboxamide <=> 1-(5'-Phosphoribosyl)-5-formamido-4-imidazolecarboxamide. 10-Formyltetrahydrofolate + 1-(5'-Phosphoribosyl)-5-amino-4-imidazolecarboxamide <=> Tetrahydrofolate + 1-(5'-Phosphoribosyl)-5-formamido-4-imidazolecarboxamide (R04560, EC 2.1.2.3). Catalysed by phosphoribosylaminoimidazolecarboxamide formyltransferase / IMP cyclohydrolase: purH (BBS798_3794).
11) 1-(5'-Phosphoribosyl)-5-formamido-4-imidazolecarboxamide <=> IMP. IMP + H2O <=> 1-(5'-Phosphoribosyl)-5-formamido-4-imidazolecarboxamide (R01127, EC 3.5.4.10). Catalysed by phosphoribosylaminoimidazolecarboxamide formyltransferase / IMP cyclohydrolase: purH.

## Valine/isoleucine biosynthesis, pyruvate => valine / 2-oxobutanoate => isoleucine (module M00019, complete in this genome)
1) Pyruvate <=> (S)-2-Acetolactate. (S)-2-Acetolactate + CO2 <=> 2 Pyruvate (R00226, EC 2.2.1.6). Catalysed by acetolactate synthase I/II/III large subunit: BBS798_0332, ilvB (BBS798_0344), BBS798_0721, BBS798_0895, BBS798_1177, BBS798_1386, ilvG (BBS798_1389), ilvG (BBS798_2479), ilvB (BBS798_2966), BBS798_3602, ilvI (BBS798_3667), BBS798_4745; acetolactate synthase I/III small subunit: ilvH (BBS798_3666).
2) (S)-2-Acetolactate <=> 3-Hydroxy-3-methyl-2-oxobutanoic acid (R05071, EC 1.1.1.86). Catalysed by ketol-acid reductoisomerase: ilvC (BBS798_3665).
3) 3-Hydroxy-3-methyl-2-oxobutanoic acid => (R)-2,3-Dihydroxy-3-methylbutanoate. (R)-2,3-Dihydroxy-3-methylbutanoate + NADP+ <=> 3-Hydroxy-3-methyl-2-oxobutanoic acid + NADPH + H+ (R04440, EC 1.1.1.86). Catalysed by ketol-acid reductoisomerase: ilvC.
* Alternative to steps 2-3: (S)-2-Acetolactate => (R)-2,3-Dihydroxy-3-methylbutanoate. (R)-2,3-Dihydroxy-3-methylbutanoate + NADP+ <=> (S)-2-Acetolactate + NADPH + H+ (R04439, EC 1.1.1.86). Catalysed by ketol-acid reductoisomerase: ilvC.
4) (R)-2,3-Dihydroxy-3-methylbutanoate <=> 3-Methyl-2-oxobutanoic acid. (R)-2,3-Dihydroxy-3-methylbutanoate <=> 3-Methyl-2-oxobutanoic acid + H2O (R04441, EC 4.2.1.9). Catalysed by dihydroxy-acid dehydratase: ilvD (BBS798_0427), ilvD (BBS798_2285), ilvD (BBS798_3994).
5) 3-Methyl-2-oxobutanoic acid <=> L-Valine. L-Valine + 2-Oxoglutarate <=> 3-Methyl-2-oxobutanoic acid + L-Glutamate (R01214, EC 2.6.1.42). Catalysed by branched-chain amino acid aminotransferase: BBS798_3572, ilvE (BBS798_3779).
6) New starting compound: 2-Oxobutanoate <=> (S)-2-Aceto-2-hydroxybutanoate. Pyruvate + 2-Oxobutanoate <=> (S)-2-Aceto-2-hydroxybutanoate + CO2 (R08648, EC 2.2.1.6). Catalysed by acetolactate synthase I/II/III large subunit: BBS798_0332, ilvB, BBS798_0721, BBS798_0895, BBS798_1177, BBS798_1386, ilvG, BBS798_3602, ilvI, BBS798_4745; acetolactate synthase I/III small subunit: ilvH.
7) (S)-2-Aceto-2-hydroxybutanoate <=> (R)-3-Hydroxy-3-methyl-2-oxopentanoate (R05069, EC 1.1.1.86). Catalysed by ketol-acid reductoisomerase: ilvC.
8) (R)-3-Hydroxy-3-methyl-2-oxopentanoate => (R)-2,3-Dihydroxy-3-methylpentanoate. (R)-2,3-Dihydroxy-3-methylpentanoate + NADP+ <=> (R)-3-Hydroxy-3-methyl-2-oxopentanoate + NADPH + H+ (R05068, EC 1.1.1.86). Catalysed by ketol-acid reductoisomerase: ilvC.
9) (R)-2,3-Dihydroxy-3-methylpentanoate <=> (S)-3-Methyl-2-oxopentanoic acid. (R)-2,3-Dihydroxy-3-methylpentanoate <=> (S)-3-Methyl-2-oxopentanoic acid + H2O (R05070, EC 4.2.1.9). Catalysed by dihydroxy-acid dehydratase: ilvD.
10) (S)-3-Methyl-2-oxopentanoic acid <=> L-Isoleucine. L-Isoleucine + 2-Oxoglutarate <=> (S)-3-Methyl-2-oxopentanoic acid + L-Glutamate (R02199, EC 2.6.1.42). Catalysed by branched-chain amino acid aminotransferase: BBS798_3572, ilvE.

## Lysine biosynthesis, succinyl-DAP pathway, aspartate => lysine (module M00016, complete in this genome)
1) L-Aspartate <=> 4-Phospho-L-aspartate. ATP + L-Aspartate <=> ADP + 4-Phospho-L-aspartate (R00480, EC 2.7.2.4). Catalysed by aspartate kinase: ask (BBS798_1640).
2) 4-Phospho-L-aspartate <=> L-Aspartate 4-semialdehyde. L-Aspartate 4-semialdehyde + Orthophosphate + NADP+ <=> 4-Phospho-L-aspartate + NADPH + H+ (R02291, EC 1.2.1.11). Catalysed by aspartate-semialdehyde dehydrogenase: asd (BBS798_2032).
3) L-Aspartate 4-semialdehyde <=> (2S,4S)-4-Hydroxy-2,3,4,5-tetrahydrodipicolinate. L-Aspartate 4-semialdehyde + Pyruvate <=> (2S,4S)-4-Hydroxy-2,3,4,5-tetrahydrodipicolinate + H2O (R10147, EC 4.3.3.7). Catalysed by 4-hydroxy-tetrahydrodipicolinate synthase: BBS798_0102, dapA (BBS798_0664), dapA (BBS798_1076), dapA (BBS798_1614), BBS798_2900, BBS798_4497.
4) (2S,4S)-4-Hydroxy-2,3,4,5-tetrahydrodipicolinate <=> 2,3,4,5-Tetrahydrodipicolinate. 2,3,4,5-Tetrahydrodipicolinate + NAD+ + H2O <=> (2S,4S)-4-Hydroxy-2,3,4,5-tetrahydrodipicolinate + NADH + H+ (R04198, EC 1.17.1.8). Catalysed by 4-hydroxy-tetrahydrodipicolinate reductase: dapB (BBS798_3724). Alternatively: 2,3,4,5-Tetrahydrodipicolinate + NADP+ + H2O <=> (2S,4S)-4-Hydroxy-2,3,4,5-tetrahydrodipicolinate + NADPH + H+ (R04199, EC 1.17.1.8). Catalysed by 4-hydroxy-tetrahydrodipicolinate reductase: dapB.
5) 2,3,4,5-Tetrahydrodipicolinate <=> N-Succinyl-2-L-amino-6-oxoheptanedioate. Succinyl-CoA + 2,3,4,5-Tetrahydrodipicolinate + H2O <=> CoA + N-Succinyl-2-L-amino-6-oxoheptanedioate (R04365, EC 2.3.1.117). Catalysed by 2,3,4,5-tetrahydropyridine-2,6-dicarboxylate N-succinyltransferase: dapD (BBS798_2082).
6) N-Succinyl-2-L-amino-6-oxoheptanedioate <=> N-Succinyl-LL-2,6-diaminoheptanedioate. N-Succinyl-LL-2,6-diaminoheptanedioate + 2-Oxoglutarate <=> N-Succinyl-2-L-amino-6-oxoheptanedioate + L-Glutamate (R04475, EC 2.6.1.17). Catalysed by acetylornithine/N-succinyldiaminopimelate aminotransferase: argD (BBS798_1889), argD (BBS798_4729); N-succinyldiaminopimelate aminotransferase: dapC (BBS798_2083).
7) N-Succinyl-LL-2,6-diaminoheptanedioate <=> LL-2,6-Diaminoheptanedioate. N-Succinyl-LL-2,6-diaminoheptanedioate + H2O <=> Succinate + LL-2,6-Diaminoheptanedioate (R02734, EC 3.5.1.18). Catalysed by succinyl-diaminopimelate desuccinylase: dapE (BBS798_2081), BBS798_2200.
